Purine synthesis in Helicobacter pylori Hp M1
Subsystem of AGORA2 Helicobacter pylori Hp M1, a genome-scale metabolic model of Helicobacter pylori Hp M1, version 2.01. It holds 11 reactions and 6 genes.
Reactions are grouped by the subsystem they have in other AGORA2 strains.

1. adenylsuccinate lyase, EC 4.3.2.2
   N6-(1,2-Dicarboxyethyl)-AMP <=> AMP + Fumarate  (cytoplasm)
   Genes: HPHPM1_RS08630 or WP_000893805.1 or HPHPM1_RS08630 or WP_000893805.1

2. adenylosuccinate lyase, EC 4.3.2.2
   (S)-2-[5-Amino-1-(5-phospho-D-ribosyl)imidazole-4-carboxamido]succinate <=> 5-Amino-1-(5-Phospho-D-ribosyl)imidazole-4-carboxamide + Fumarate  (cytoplasm)
   Genes: HPHPM1_RS08630 or WP_000893805.1 or HPHPM1_RS08630 or WP_000893805.1

3. Phosphoribosylaminoimidazolecarboxamide Formyltransferase, EC 2.1.2.3
   10-Formyltetrahydrofolate + 5-Amino-1-(5-Phospho-D-ribosyl)imidazole-4-carboxamide <=> 5-Formamido-1-(5-phospho-D-ribosyl)imidazole-4-carboxamide + 5,6,7,8-Tetrahydrofolate  (cytoplasm)

4. IMP Cyclohydrolase, EC 2.1.2.3, 3.5.4.10
   H2O + IMP <=> 5-Formamido-1-(5-phospho-D-ribosyl)imidazole-4-carboxamide  (cytoplasm)

5. Glutamine Phosphoribosyldiphosphate Amidotransferase, EC 2.4.2.14
   L-glutamine + H2O + 5-Phospho-alpha-D-ribose 1-diphosphate => L-glutamate + Diphosphate + 5-Phospho-beta-D-ribosylamine  (cytoplasm)
   Genes: HPHPM1_RS09510 or WP_000789859.1

6. phosphoribosylglycinamide synthetase, EC 6.3.4.13
   ATP + Glycine + 5-Phospho-beta-D-ribosylamine => ADP + N1-(5-Phospho-D-ribosyl)glycinamide + H+ + phosphate  (cytoplasm)
   Genes: 992117.3.1437.peg

7. phosphoribosylglycinamide formyltransferase, irreversible, EC 2.1.2.2
   10-Formyltetrahydrofolate + N1-(5-Phospho-D-ribosyl)glycinamide => N2-Formyl-N1-(5-phospho-D-ribosyl)glycinamide + H+ + 5,6,7,8-Tetrahydrofolate  (cytoplasm)

8. Phosphoribosylformylglycinamidine Synthase, EC 6.3.5.3
   ATP + N2-Formyl-N1-(5-phospho-D-ribosyl)glycinamide + L-glutamine + H2O => ADP + 2-(Formamido)-N1-(5-phospho-D-ribosyl)acetamidine + L-glutamate + H+ + phosphate  (cytoplasm)

9. phosphoribosylaminoimidazole synthase, EC 6.3.3.1
   ATP + 2-(Formamido)-N1-(5-phospho-D-ribosyl)acetamidine => ADP + 5-amino-1-(5-phospho-D-ribosyl)imidazole + 2 H+ + phosphate  (cytoplasm)
   Genes: 992117.3.1318_11.peg

10. Phosphoribosylaminoimidazole carboxylase, EC 4.1.1.21
   5-amino-1-(5-phospho-D-ribosyl)imidazole + ATP + Bicarbonate => 5-amino-1-(5-phospho-D-ribosyl)imidazole-4-carboxylate + ADP + H+ + phosphate  (cytoplasm)

11. phosphoribosylaminoimidazolesuccinocarboxamide synthase, EC 6.3.2.6
   5-amino-1-(5-phospho-D-ribosyl)imidazole-4-carboxylate + L-aspartate + ATP => (S)-2-[5-Amino-1-(5-phospho-D-ribosyl)imidazole-4-carboxamido]succinate + ADP + H+ + phosphate  (cytoplasm)